One subsystem of yeast-GEM (sys-bio/antimony), a genome-scale metabolic model of an organism or community that the file does not name: 60 reactions and 58 genes.
The model file names no subsystems; reactions are grouped by the subsystem or pathway that their identifiers have in BiGG, VMH, KEGG or MetaCyc, so a group may be only a fragment of its pathway.

1. 2-dehydropantoate 2-reductase, EC 1.1.1.169
   2-dehydropantoate + H+ + NADPH -> (R)-pantoate + NADP(+)  (cytoplasm)
   Genes: PAN5

2. pantothenate synthase, EC 6.3.2.1
   (R)-pantoate + ATP + beta-alanine -> (R)-pantothenate + AMP + diphosphate + H+  (cytoplasm)
   Genes: PAN6

3. pantothenate kinase, EC 2.7.1.33
   (R)-pantothenate + ATP -> (R)-4'-phosphopantothenic acid + ADP + H+  (cytoplasm)
   Genes: CAB1

4. phosphopantothenate-cysteine ligase, EC 6.3.2.5
   (R)-4'-phosphopantothenic acid + CTP + L-cysteine -> CMP + diphosphate + H+ + N-[(R)-4-phosphonopantothenoyl]-L-cysteine  (cytoplasm)
   Genes: CAB2

5. phosphopantothenoylcysteine decarboxylase, EC 4.1.1.36
   H+ + N-[(R)-4-phosphonopantothenoyl]-L-cysteine -> CO2 + pantetheine 4'-phosphate  (cytoplasm)
   Genes: CAB3 and SIS2 and VHS3

6. pantetheine-phosphate adenylyltransferase, EC 2.7.7.3
   ATP + H+ + pantetheine 4'-phosphate -> 3'-dephospho-CoA + diphosphate  (cytoplasm)
   Genes: CAB4
   Evidence: PMID 19266201

7. dephospho-CoA kinase
   3'-dephospho-CoA + ATP -> ADP + CoA + H+  (cytoplasm)

8. 3,4-dihydroxy-2-butanone-4-phosphate synthase, EC 4.1.99.12
   D-ribulose 5-phosphate -> 2-hydroxy-3-oxobutyl phosphate + formate + H+  (cytoplasm)
   Genes: RIB3
   Evidence: PMID 12595523

9. riboflavin synthase, EC 2.5.1.78
   2-hydroxy-3-oxobutyl phosphate + 5-amino-6-(D-ribitylamino)uracil -> 6,7-dimethyl-8-(1-D-ribityl)lumazine + H+ + 2 H2O + phosphate  (cytoplasm)
   Genes: RIB4
   Note: model.S(601,738) curated (PR #222)

10. riboflavin synthase, EC 2.5.1.9
   2 6,7-dimethyl-8-(1-D-ribityl)lumazine + H+ -> 5-amino-6-(D-ribitylamino)uracil + riboflavin  (cytoplasm)
   Genes: RIB5
   Note: model.S(601,739) curated (PR #222)

11. riboflavin kinase, EC 2.7.1.26
   ATP + riboflavin -> ADP + FMN + H+  (cytoplasm)
   Genes: FMN1

12. FMN adenylyltransferase, EC 2.7.7.2
   ATP + FMN + H+ -> diphosphate + FAD  (cytoplasm)
   Genes: FAD1

13. FMN reductase, EC 1.5.1.39
   FMN + 2 H+ + NADH -> FMNH2 + NAD  (cytoplasm)
   Genes: LOT6
   Evidence: PMID 15184374
   Note: model.S(601,338) curated (PR #222)

14. FMN reductase, EC 1.5.1.39
   FMN + 2 H+ + NADPH -> FMNH2 + NADP(+)  (cytoplasm)
   Genes: LOT6
   Evidence: PMID 15184374
   Note: model.S(601,339) curated (PR #222)

15. 4-amino-4-deoxychorismate synthase, EC 2.6.1.85
   chorismate + L-glutamine -> 4-amino-4-deoxychorismate + L-glutamate  (cytoplasm)
   Genes: ABZ1

16. 4-aminobenzoate synthase, EC 4.1.3.38
   4-amino-4-deoxychorismate -> 4-aminobenzoate + H+ + pyruvate  (cytoplasm)
   Genes: ABZ2

17. dihydrofolate synthase, EC 6.3.2.12
   7,8-dihydropteroate + ATP + L-glutamate -> ADP + dihydrofolic acid + H+ + phosphate  (cytoplasm)
   Genes: FOL3
   Evidence: PMID 11731153
   Note: MetaNetX ID curated (PR #220)

18. dihydrofolate reductase, EC 1.5.1.3
   dihydrofolic acid + H+ + NADPH -> NADP(+) + THF  (cytoplasm)
   Genes: DFR1

19. gamma-glutamylcysteine synthetase, EC 6.3.2.2
   ATP + L-cysteine + L-glutamate -> ADP + H+ + L-gamma-glutamyl-L-cysteine + phosphate  (cytoplasm)
   Genes: GSH1

20. glutathione synthetase, EC 6.3.2.3
   ATP + L-gamma-glutamyl-L-cysteine + L-glycine -> ADP + glutathione + H+ + phosphate  (cytoplasm)
   Genes: GSH2

21. glutamyl-tRNA synthetase, EC 6.1.1.17
   ATP + L-glutamate + tRNA(Glu) -> AMP + diphosphate + Glu-tRNA(Glu)  (cytoplasm)
   Genes: GUS1

22. D-ribulose 5-phosphate,D-glyceraldehyde 3-phosphate pyridoxal 5-phosphate-lyase, EC 4.3.3.6, 3.5.1.2
   D-ribulose 5-phosphate + glyceraldehyde 3-phosphate + L-glutamine <-> H+ + 3 H2O + L-glutamate + phosphate + pyridoxal 5'-phosphate  (cytoplasm)
   Genes: SNZ3 or SNZ2
   Note: added after new annotation (PR #142)

23. 4-hydroxy-L-threonine synthase, EC 4.2.3.1
   4-(phosphonooxy)-L-threonine + H2O -> 4-hydroxy-L-threonine + phosphate  (cytoplasm)
   Genes: THR4
   Evidence: PMID 8082795

24. adenosylmethionine-8-amino-7-oxononanoate transaminase, EC 2.6.1.62
   8-amino-7-oxononanoate + S-adenosyl-L-methionine <-> 7,8-diaminononanoate + S-adenosyl-4-methylthio-2-oxobutanoate  (cytoplasm)
   Genes: BIO3

25. dethiobiotin synthase, EC 6.3.3.3
   7,8-diaminononanoate + ATP + CO2 <-> ADP + dethiobiotin + 3 H+ + phosphate  (cytoplasm)
   Genes: BIO4

26. glutathione oxidoreductase, EC 1.8.1.7
   glutathione disulfide + H+ + NADPH -> 2 glutathione + NADP(+)  (cytoplasm)
   Genes: (GRX1 and GLR1) or (GRX3 and GLR1) or (GRX2 and GLR1) or (GRX4 and GLR1)

27. GTP cyclohydrolase I, EC 3.5.4.16
   GTP + H2O -> 7,8-dihydroneopterin 3'-triphosphate + formate + H+  (cytoplasm)
   Genes: FOL2

28. dihydroneopterin triphosphate pyrophosphatase
   7,8-dihydroneopterin 3'-triphosphate + H2O -> 7,8-dihydroneopterin 3'-phosphate + diphosphate + H+  (cytoplasm)

29. dihydroneopterin monophosphate dephosphorylase, EC 3.6.-.-
   7,8-dihydroneopterin 3'-phosphate + H2O -> 7,8-dihydroneopterin + phosphate  (cytoplasm)
   Genes: GET3
   Note: MetaNetX ID curated (PR #220)

30. GTP cyclohydrolase II, EC 3.5.4.25
   GTP + 3 H2O -> 2,5-diamino-4-hydroxy-6-(5-phosphoribosylamino)pyrimidine + diphosphate + formate + 2 H+  (cytoplasm)
   Genes: RIB1

31. hydroxyethylthiazole kinase, EC 2.5.1.3, 2.7.1.50
   5-(2-hydroxyethyl)-4-methylthiazole + ATP -> 4-methyl-5-(2-phosphonooxyethyl)thiazole + ADP + H+  (cytoplasm)
   Genes: THI6

32. thiamine-phosphate diphosphorylase, EC 2.5.1.3, 2.7.1.50
   4-amino-2-methyl-5-diphosphomethylpyrimidine + 4-methyl-5-(2-phosphonooxyethyl)thiazole + H+ -> diphosphate + TMP  (cytoplasm)
   Genes: THI6

33. thiamine-phosphate kinase
   ATP + TMP -> ADP + TDP  (cytoplasm)

34. hydroxymethylpyrimidine kinase (ATP), EC 2.7.1.49, 2.7.4.7
   4-amino-5-hydroxymethyl-2-methylpyrimidine + ATP -> 4-amino-2-methyl-5-phosphomethylpyrimidine + ADP + H+  (cytoplasm)
   Genes: THI20 or THI21 or THI22

35. phosphomethylpyrimidine kinase, EC 2.7.1.49, 2.7.4.7
   4-amino-2-methyl-5-phosphomethylpyrimidine + ATP -> 4-amino-2-methyl-5-diphosphomethylpyrimidine + ADP  (cytoplasm)
   Genes: THI20 or THI21 or THI22
   Evidence: PMID 10383756

36. isopentenyl-diphosphate D-isomerase, EC 5.3.3.2
   isopentenyl diphosphate <-> prenyl diphosphate(3-)  (cytoplasm)
   Genes: IDI1

37. dimethylallyltranstransferase, EC 2.5.1.1, 2.5.1.10
   isopentenyl diphosphate + prenyl diphosphate(3-) -> diphosphate + geranyl diphosphate  (cytoplasm)
   Genes: ERG20

38. geranyltranstransferase, EC 2.5.1.1, 2.5.1.10
   geranyl diphosphate + isopentenyl diphosphate -> farnesyl diphosphate + diphosphate  (cytoplasm)
   Genes: ERG20

39. NAD kinase, EC 2.7.1.23, 2.7.1.86
   ATP + NAD -> ADP + H+ + NADP(+)  (cytoplasm)
   Genes: YEF1 or UTR1
   Evidence: PMID 15978040

40. nicotinamidase, EC 3.5.1.19
   H2O + nicotinamide -> ammonium + nicotinate  (cytoplasm)
   Genes: PNC1

41. nicotinate-nucleotide diphosphorylase (carboxylating), EC 2.4.2.19
   2 H+ + PRPP + quinolinate -> CO2 + diphosphate + nicotinic acid D-ribonucleotide  (cytoplasm)
   Genes: BNA6

42. porphobilinogen synthase, EC 4.2.1.24
   2 5-aminolevulinate -> H+ + 2 H2O + porphobilinogen  (cytoplasm)
   Genes: HEM2

43. hydroxymethylbilane synthase, EC 2.5.1.61
   H2O + 4 porphobilinogen -> 4 ammonium + preuroporphyrinogen  (cytoplasm)
   Genes: HEM3

44. uroporphyrinogen-III synthase, EC 4.2.1.75
   preuroporphyrinogen -> H2O + uroporphyrinogen III  (cytoplasm)
   Genes: HEM4

45. uroporphyrinogen decarboxylase (uroporphyrinogen III), EC 4.1.1.37
   4 H+ + uroporphyrinogen III -> 4 CO2 + coproporphyrinogen III  (cytoplasm)
   Genes: HEM12

46. coproporphyrinogen oxidase (O2 required), EC 1.3.3.3
   coproporphyrinogen III + 2 H+ + oxygen -> 2 CO2 + 2 H2O + protoporphyrinogen  (cytoplasm)
   Genes: HEM13

47. uroporphyrinogen methyltransferase, EC 2.1.1.107
   2 S-adenosyl-L-methionine + uroporphyrinogen III -> H+ + precorrin-2 + 2 S-adenosyl-L-homocysteine  (cytoplasm)
   Genes: MET1

48. sirohydrochlorin dehydrogenase, EC 1.3.1.76, 4.99.1.4
   NAD + precorrin-2 -> 2 H+ + NADH + sirohydrochlorin  (cytoplasm)
   Genes: MET8
   Evidence: PMID 11980703
   Note: model.S(601,765) curated (PR #222)

49. sirohydrochlorin ferrochetalase, EC 1.3.1.76, 4.99.1.4
   iron(2+) + sirohydrochlorin -> 2 H+ + siroheme  (cytoplasm)
   Genes: MET8
   Evidence: PMID 11980703
   Note: model.S(601,766) curated (PR #222)

50. ribosylnicotinamide kinase, EC 2.7.1.173, 2.7.1.22
   ATP + nicotinamide riboside -> ADP + H+ + NMN  (cytoplasm)
   Genes: NRK1
   Evidence: PMID 15137942

51. nicotinamide-nucleotide adenylyltransferase, EC 2.7.7.1, 2.7.7.18
   ATP + H+ + NMN -> diphosphate + NAD  (cytoplasm)
   Genes: POF1 or NMA1
   Evidence: PMID 15078171

52. S-formylglutathione hydralase, EC 3.1.2.12
   H2O + S-formylglutathione -> formate + glutathione + H+  (cytoplasm)
   Genes: YJL068C
   Note: rxnDirection curated (PR #227)

53. pyridoxine kinase, EC 2.7.1.35
   ATP + pyridoxine -> ADP + H+ + pyridoxine 5'-phosphate  (cytoplasm)
   Genes: BUD16

54. pyridoxine 5'-phosphate oxidase, EC 1.4.3.5
   oxygen + pyridoxine 5'-phosphate -> hydrogen peroxide + pyridoxal 5'-phosphate  (cytoplasm)
   Genes: PDX3
   Note: rxnDirection curated (PR #227)

55. chorismate pyruvate lyase
   chorismate -> 4-hydroxybenzoate + pyruvate  (cytoplasm)

56. pyridoxal kinase
   ATP + pyridoxal -> ADP + H+ + pyridoxal 5'-phosphate  (cytoplasm)
   Genes: BUD17

57. pyrimidine phosphatase
   5-amino-6-(5-phosphoribitylamino)uracil + H2O -> 5-amino-6-(D-ribitylamino)uracil + phosphate  (cytoplasm)

58. pyridoxamine 5'-phosphate oxidase, EC 1.4.3.5
   H2O + oxygen + pyridoxamine 5'-phosphate -> ammonium + hydrogen peroxide + pyridoxal 5'-phosphate  (cytoplasm)
   Genes: PDX3

59. pyridoxamine kinase
   ATP + pyridoxamine -> ADP + H+ + pyridoxamine 5'-phosphate  (cytoplasm)

60. pyridoxamine phosphatase
   H2O + pyridoxamine 5'-phosphate -> phosphate + pyridoxamine  (cytoplasm)

Genes: PAN5, RIB3, ABZ1, ABZ2, THR4, BIO3, HEM13, BIO4, DFR1, FOL3, GET3, ERG20, FAD1, LOT6, GSH1, GUS1, GRX1, GLR1, GRX3, GRX2, GRX4, GSH2, FOL2, RIB1, THI6, HEM3, THI20, THI21, THI22, IDI1, YEF1, UTR1, PNC1, POF1, NMA1, BNA6, CAB4, CAB1, PAN6, CAB2, CAB3, SIS2, VHS3, HEM2, PDX3, FMN1, RIB4, RIB5, NRK1, YJL068C, MET8, HEM12, MET1, HEM4, BUD16, BUD17, SNZ3, SNZ2

Subsystem: Cofactor and Prosthetic Group Biosynthesis